Reactions with no subsystem in Cutibacterium acnes HL050PA2
Subsystem of AGORA2 Cutibacterium acnes HL050PA2, a genome-scale metabolic model of Cutibacterium acnes HL050PA2, version 2.01. It holds 23 reactions and 53 genes.

1. ATP synthase (four protons for one ATP), EC 3.6.3.14
   ADP [cytosol] + 4 H+ [extracellular space] + phosphate [cytosol] -> ATP [cytosol] + H2O [cytosol] + 3 H+ [cytosol]
   Genes: HMPREF9599_RS03400 and HMPREF9599_RS03395 and unknown genes and HMPREF9599_RS03420 and unknown gene and HMPREF9599_RS03385 and HMPREF9599_RS03380 and HMPREF9599_RS03390

2. cytochrome-c oxidase (2 protons), EC 1.9.3.1
   2 Ferrocytochrome C + 2 H+ + 0.5 O2 -> 2 Ferricytochrome c + H2O  (cytosol)
   Genes: HMPREF9599_RS01030 or HMPREF9599_RS01035 or HMPREF9599_RS01080

3. cytochrome-c oxidase (H+/e- = 2), EC 1.9.3.1
   2 Ferrocytochrome C [cytosol] + 6 H+ [cytosol] + 0.5 O2 [cytosol] -> 2 Ferricytochrome c [cytosol] + H2O [cytosol] + 4 H+ [extracellular space]
   Genes: unknown gene and HMPREF9599_RS01080 and HMPREF9599_RS01030 and HMPREF9599_RS01035

4. cytochrome oxidase bd (ubiquinol-8: 2 protons), EC 1.10.3.14
   2 H+ [cytosol] + 0.5 O2 [cytosol] + Ubiquinol-8 [cytosol] -> H2O [cytosol] + 2 H+ [extracellular space] + Ubiquinone-8 [cytosol]
   Genes: 765101.3.369_19.peg or 765101.3.370_17.peg

5. Fe2 NAD oxidoreductase
   2 Fe2+ + H+ + NAD+ <-> 2 Fe3+ + NADH  (cytosol)
   Genes: HMPREF9599_RS07700

6. bio1
   0.0079397 10-Formyltetrahydrofolate + 0.0079397 2-Demethylmenaquinone 8 + 0.0079397 5-Methyltetrahydrofolate + 0.0079397 acyl carrier protein + 0.0018061 Peptidoglycan polymer (n subunits) + 0.0079397 Adenosylcobalamin + 0.0018061 Anteisoheptadecanoyllipoteichoic acid (n=24), linked, unsubstituted + 0.0018061 Anteisoheptadecanoyllipoteichoic acid (n=24), linked, N-acetyl-D-glucosamine + 0.0018061 Anteisoheptadecanoyllipoteichoic acid (n=24), linked, D-alanine substituted + 0.0018061 Anteisoheptadecanoyllipoteichoic acid (n=24), linked, glucose substituted + 0.26756 L-alanine + 0.0079397 S-Adenosyl-L-methionine + 0.1934 L-arginine + 0.14833 L-asparagine + 0.14833 L-aspartate + 41.2914 ATP + 0.0079397 calcium(2+) + 0.0079397 Chloride + 0.0085871 cardiolipin (tetraoctadecanoyl, n-C18:0) + 0.0085871 cardiolipin (14-methyl-hexadecanoyl, anteiso-C17) + 0.0085871 cardiolipin (15-methyl-hexadecanoyl, iso-C17) + 0.0079397 CoA + 0.0079397 Co2+ + 0.026124 CTP + 0.0079397 Cu2+ + 0.056954 L-cysteine + 0.010721 dATP + 0.016149 dCTP + 0.016149 dGTP + DNA replication + 0.010721 dTTP + 0.0079397 FAD + 0.0079397 Fe2+ + 0.0079397 Fe3+ + 0.261 L-glutamine + 0.261 L-glutamate + 0.40933 Glycine + 0.0018061 glycerol teichoic acid (n=45), linked, unsubstituted + 0.0018061 glycerol teichoic acid (n=45), linked, D-ala substituted + 0.0018061 glycerol teichoic acid (n=45), linked, glucose substituted + 0.0079397 Reduced glutathione + 0.042403 GTP + 41.257 H+ + 0.081948 L-histidine + 0.0018061 Isoheptadecanoyllipoteichoic acid (n=24), linked, unsubstituted + 0.0018061 Isoheptadecanoyllipoteichoic acid (n=24), linked, N-acetyl-D-glucosamine + 0.0018061 Isoheptadecanoyllipoteichoic acid (n=24), linked, D-alanine substituted + 0.0018061 Isoheptadecanoyllipoteichoic acid (n=24), linked, glucose substituted + 0.27043 L-isoleucine + 0.0079397 potassium + 0.34746 L-leucine + 0.3237 L-lysine + 0.1135 L-methionine + 0.0079397 magnesium + 0.0079397 Mn2+ + 0.0079397 Menaquinone 8 + 0.0079397 NAD+ + 0.0079397 NADP+ + 0.0085871 phosphatidylethanolamine (dioctadecanoyl, n-C18:0) + 0.0085871 Phosphatidylethanolamine (14-methyl-hexadecanoyl, anteiso-C17) + 0.0085871 Phosphatidylethanolamine (15-methyl-hexadecanoyl, iso-C17) + 0.0085871 Phosphatidylglycerol (dioctadecanoyl, n-C18:0) + 0.0085871 Phosphatidylglycerol (14-methyl-hexadecanoyl, anteiso-C17) + 0.0085871 Phosphatidylglycerol (15-methyl-hexadecanoyl, iso-C17) + 0.17619 L-phenylalanine + 0.0079397 Protoheme + 0.16103 L-proline + Protein biosynthesis + 0.0079397 Putrescine + 0.0079397 Pyridoxal 5-phosphate + 0.0079397 Ubiquinone-8 + 0.0079397 Riboflavin + RNA transcription + 0.21675 L-serine + 0.0079397 Siroheme + 0.0079397 sulfate + 0.0079397 Spermidine + 0.0018061 Stearoyllipoteichoic acid (n=24), linked, unsubstituted + 0.0018061 Stearoyllipoteichoic acid (n=24), linked, N-acetyl-D-glucosamine + 0.0018061 Stearoyllipoteichoic acid (n=24), linked, D-alanine substituted + 0.0018061 Stearoyllipoteichoic acid (n=24), linked, glucose substituted + 0.0018061 minor teichoic acid (acetylgalactosamine glucose phosphate, n=30) + 0.0079397 5,6,7,8-Tetrahydrofolate + 0.0079397 Thiamine diphosphate + 0.18684 L-threonine + 0.054496 L-tryptophan + 0.11104 L-tyrosine + 0.0018061 Undecaprenyl diphosphate + 0.001806 UDP-D-glucuronate + 0.028225 UTP + 0.30772 L-valine + 0.0079397 Zinc -> 0.0072242 Peptidoglycan polymer (n-1 subunits) + 41.257 ADP + 0.0079397 apoprotein + Produced biomass + 0.0079397 Cobinamide + 0.0079397 5,6-Dimethylbenzimidazole + 45.354 H2O + 41.2491 phosphate + 0.18489 Diphosphate  (cytosol)

7. flavin reductase (NAD), EC 1.5.1.36, 1.5.1.41
   H+ + NADH + Riboflavin -> NAD+ + Reduced riboflavin  (cytosol)
   Genes: HMPREF9599_RS04305

8. hydrogenase (ubiquinone-8: 2 protons), EC 1.12.99.6
   Hydrogen [cytosol] + 2 H+ [cytosol] + Ubiquinone-8 [cytosol] -> 2 H+ [extracellular space] + Ubiquinol-8 [cytosol]
   Genes: HMPREF9599_RS08885 and unknown genes

9. NADH dehydrogenase (ubiquinone-8 ), EC 1.6.5.3
   H+ + NADH + Ubiquinone-8 -> NAD+ + Ubiquinol-8  (cytosol)
   Genes: WP_002514904.1 or WP_002522008.1 or WP_002512868.1 or HMPREF9599_RS08990 or WP_002514905.1

10. NADH dehydrogenase (ubiquinone-8 & 3.5 protons), EC 1.6.5.3
   4.5 H+ [cytosol] + NADH [cytosol] + Ubiquinone-8 [cytosol] -> 3.5 H+ [extracellular space] + NAD+ [cytosol] + Ubiquinol-8 [cytosol]
   Genes: HMPREF9599_RS05185 and HMPREF9599_RS05120 and HMPREF9599_RS05135 and HMPREF9599_RS05125 and HMPREF9599_RS05130 and HMPREF9599_RS05150 and (HMPREF9599_RS05175 or HMPREF9599_RS05045) and HMPREF9599_RS05140 and HMPREF9599_RS05165 and (HMPREF9599_RS05170 or HMPREF9599_RS08460) and HMPREF9599_RS05155 and HMPREF9599_RS05160 and (HMPREF9599_RS05040 or HMPREF9599_RS05145) and (HMPREF9599_RS05050 or HMPREF9599_RS05180)

11. Nitrate reductase (Ubiquinol-8), EC 1.7.99.4
   2 H+ [cytosol] + Nitrate [cytosol] + Ubiquinol-8 [cytosol] -> H2O [cytosol] + 2 H+ [extracellular space] + Nitrite [cytosol] + Ubiquinone-8 [cytosol]
   Genes: 765101.3.735_1.peg or 765101.3.736_2.peg or 765101.3.737_4.peg or 765101.3.738_3.peg

12. sn-glycerol 3-phosphate:quinone oxidoreductase
   Glycerol 3-phosphate + Chinone <-> Dihydroxyacetone phosphate + Hydroquinone  (cytosol)
   Genes: WP_002531526.1 or WP_002531503.1

13. Cytochrome oxidase, proton pump (Menaquinol), EC 1.10.3.12
   4 H+ [cytosol] + Menaquinol 8 [cytosol] + 0.5 O2 [cytosol] -> H2O [cytosol] + 4 H+ [extracellular space] + Menaquinone 8 [cytosol]
   Genes: 765101.3.2130_7.peg or 765101.3.2140_8.peg or 765101.3.2141_6.peg or 765101.3.2142_5.peg

14. NADH dehydrogenase (menaquinone-8 & 0 protons), EC 1.6.5.3
   H+ + Menaquinone 8 + NADH -> Menaquinol 8 + NAD+  (cytosol)
   Genes: WP_002512868.1 or WP_002522008.1 or WP_002514904.1 or WP_002514905.1 or HMPREF9599_RS08990

15. cytochrome oxidase bd (menaquinol-8: 2 protons), EC 1.10.3.12
   2 H+ [cytosol] + Menaquinol 8 [cytosol] + 0.5 O2 [cytosol] -> H2O [cytosol] + 2 H+ [extracellular space] + Menaquinone 8 [cytosol]
   Genes: 765101.3.369_19.peg or 765101.3.370_17.peg

16. Dimethyl sulfoxide reductase (Menaquinol 8), EC 1.8.5.3
   Dimethyl sulfoxide + Menaquinol 8 -> Dimethyl sulfide + H2O + Menaquinone 8  (cytosol)
   Genes: unknown gene and HMPREF9599_RS07345 and HMPREF9599_RS07340

17. Dimethyl sulfoxide reductase (Menaquinol)
   Dimethyl sulfoxide [extracellular space] + Menaquinol 8 [cytosol] -> Dimethyl sulfide [extracellular space] + H2O [extracellular space] + Menaquinone 8 [cytosol]
   Genes: 765101.3.727_13.peg or 765101.3.728_13.peg or 765101.3.729_16.peg or 765101.3.730_18.peg

18. Nitrate reductase (Menaquinol-8), EC 1.7.99.4
   2 H+ [cytosol] + Menaquinol 8 [cytosol] + Nitrate [cytosol] -> H2O [cytosol] + 2 H+ [extracellular space] + Menaquinone 8 [cytosol] + Nitrite [cytosol]
   Genes: 765101.3.735_1.peg or 765101.3.736_2.peg or 765101.3.737_4.peg or 765101.3.738_3.peg

19. Trimethylamine N-oxide reductase (menaquinol 8), EC 1.6.6.9
   H+ + Menaquinol 8 + Trimethylamine N-oxide -> H2O + Menaquinone 8 + trimethylamine  (cytosol)
   Genes: HMPREF9599_RS07345 and unknown gene and HMPREF9599_RS07340

20. Dimethyl sulfoxide reductase (Demethylmenaquinol 8), EC 1.8.5.3
   2-Demethylmenaquinol 8 + Dimethyl sulfoxide -> 2-Demethylmenaquinone 8 + Dimethyl sulfide + H2O  (cytosol)
   Genes: HMPREF9599_RS07340 and unknown gene and HMPREF9599_RS07345

21. NADH dehydrogenase (demethylmenaquinone-8 & 0 protons), EC 1.6.5.3
   2-Demethylmenaquinone 8 + H+ + NADH -> 2-Demethylmenaquinol 8 + NAD+  (cytosol)
   Genes: HMPREF9599_RS08990 or WP_002514905.1 or WP_002512868.1 or WP_002522008.1 or WP_002514904.1

22. Dimethyl sulfoxide reductase (2-demethylmenaquinone)
   2-Demethylmenaquinol 8 [cytosol] + Dimethyl sulfoxide [extracellular space] -> 2-Demethylmenaquinone 8 [cytosol] + Dimethyl sulfide [extracellular space] + H2O [extracellular space]
   Genes: 765101.3.727_13.peg or 765101.3.728_13.peg or 765101.3.729_16.peg or 765101.3.730_18.peg

23. Trimethylamine N-oxide reductase (demethylmenaquinol 8), EC 1.6.6.9
   2-Demethylmenaquinol 8 + H+ + Trimethylamine N-oxide -> 2-Demethylmenaquinone 8 + H2O + trimethylamine  (cytosol)
   Genes: HMPREF9599_RS07340 and unknown gene and HMPREF9599_RS07345